Cardiolipin Biosynthesis CL(18:0/18:0/18:3(6Z,9Z,12Z)/20:1(13Z)) (SMP0081273, PW082289)

Organism: Arabidopsis thaliana
Category: Metabolite Pathway / Metabolic

Reactions and transport:
1. NADH + Dihydroxyacetone phosphate + Hydrogen Ion => NAD + Glycerol 3-phosphate; catalysed by Glycerol-3-phosphate dehydrogenase [NAD(+)], chloroplastic (DHAPRD)
2. Stearoyl-CoA + Glycerol 3-phosphate => Coenzyme A + LPA(18:0/0:0); catalysed by glycerol-3-phosphate acyltransferase 1 (GPAT1)
3. Stearoyl-CoA + LPA(18:0/0:0) => Coenzyme A + PA(18:0/18:0); catalysed by 1-acyl-sn-glycerol-3-phosphate acyltransferase 3 (LPAT3)
4. Transport: PA(18:0/18:0) [Mitochondrial Outer Membrane] => PA(18:0/18:0) [Mitochondrial Inner Membrane]
5. Cytidine triphosphate + PA(18:0/18:0) => Pyrophosphate + CDP-DG(18:0/18:0); catalysed by Phosphatidate cytidylyltransferase 1 (CDS1); EC 2.7.7.41
6. CDP-DG(18:0/18:0) + Glycerol 3-phosphate => Cytidine monophosphate + PGP(18:0/18:0); catalysed by CDP-diacylglycerol--glycerol-3-phosphate 3-phosphatidyltransferase 1, chloroplastic (PGP1); EC 2.7.8.5
7. Water + PGP(18:0/18:0) => PG(18:0/18:0) + Phosphate; catalysed by Putative dual specificity protein phosphatase DSP8 (AT2G35680)
8. PG(18:0/18:0) + CDP-DG(18:3(6Z,9Z,12Z)/20:1(13Z)) => Cytidine monophosphate + CL(18:0/18:0/18:3(6Z,9Z,12Z)/20:1(13Z)); catalysed by Cardiolipin synthase (CMP-forming), mitochondrial (CLS)

Linked pathways:
Glycolysis via Dihydroxyacetone phosphate

Proteins:
Cardiolipin synthase (CMP-forming), mitochondrial (CLS, Q93YW7); Phosphatidate cytidylyltransferase 1 (CDS1, O04928); 1-acyl-sn-glycerol-3-phosphate acyltransferase 3 (LPAT3, Q9SYC8); Putative dual specificity protein phosphatase DSP8 (AT2G35680, Q9ZQP1); glycerol-3-phosphate acyltransferase 1 (GPAT1, Q9SHJ5); CDP-diacylglycerol--glycerol-3-phosphate 3-phosphatidyltransferase 1, chloroplastic (PGP1, O80952); Glycerol-3-phosphate dehydrogenase [NAD(+)] 1, chloroplastic (DHAPRD, Q9SCX9)

Metabolites:
CDP-DG(18:0/18:0); CDP-DG(18:3(6Z,9Z,12Z)/20:1(13Z)); CL(18:0/18:0/18:3(6Z,9Z,12Z)/20:1(13Z)); Coenzyme A; Cytidine monophosphate; Cytidine triphosphate; Dihydroxyacetone phosphate; Glycerol 3-phosphate; Hydrogen Ion; LPA(18:0/0:0); NAD; NADH; PA(18:0/18:0); PG(18:0/18:0); PGP(18:0/18:0); Phosphate; Pyrophosphate; Stearoyl-CoA; Water

Description:
Cardiolipin (CL) is an important component of the inner mitochondrial membrane, and it is essential for the optimal function of numerous enzymes that are involved in mitochondrial energy metabolism (Wikipedia). Cardiolipin biosynthesis occurs mainly in the mitochondria. All membrane-localized enzymes are coloured dark green in the image. First, dihydroxyacetone phosphate (or glycerone phosphate) from glycolysis is used by the chloroplastic enzyme glycerol-3-phosphate dehydrogenase [NAD(+)] to synthesize sn-glycerol 3-phosphate. Second, the mitochondrial enzyme glycerol-3-phosphate acyltransferase esterifies an acyl-group to the sn-1 position of sn-glycerol 3-phosphate to form 1-acyl-sn-glycerol 3-phosphate (lysophosphatidic acid or LPA). Third, the enzyme 1-acyl-sn-glycerol-3-phosphate acyltransferase converts LPA into phosphatidic acid (PA or 1,2-diacyl-sn-glycerol 3-phosphate) by esterifying an acyl-group to the sn-2 position of the glycerol backbone. PA is then transferred to the inner mitochondrial membrane to continue cardiolipin synthesis. Fourth, magnesium-dependent phosphatidate cytidylyltransferase catalyzes the conversion of PA into CDP-diacylglycerol. Fifth, CDP-diacylglycerol--glycerol-3-phosphate 3-phosphatidyltransferase synthesizes phosphatidylglycerophosphate (PGP). Sixth, phosphatidylglycerophosphatase and protein-tyrosine phosphatase dephosphorylates PGP to form phosphatidylglycerol (PG). Last, cardiolipin synthase catalyzes the synthesis of cardiolipin by transferring a phosphatidyl group from a second CDP-diacylglycerol to PG. It requires a divalent metal cation cofactor.

References:
PMID 22409430, PMID 22303259, PMID 9628582, PMID 27862469, PMID 14593172, PMID 12897259, PMID 11130712, PMID 14993207, PMID 9085581, PMID 12068104, PMID 10617197